Cardiolipin Biosynthesis CL(16:0/20:0/i-20:0/i-24:0) (SMP0206972)

Organism: Homo sapiens
Category: Metabolite Pathway / Metabolic

Summary
Cardiolipin (CL) is an important component of the inner mitochondrial membrane where it constitutes about 20% of the total lipid composition. It is essential for the optimal function of numerous enzymes that are involved in mitochondrial energy metabolism (Wikipedia). Cardiolipin biosynthesis occurs mainly in the mitochondria, but there also exists an alternative synthesis route for CDP-diacylglycerol that takes place in the endoplasmic reticulum. This second route may supplement this pathway. All membrane-localized enzymes are coloured dark green in the image. First, dihydroxyacetone phosphate (or glycerone phosphate) from glycolysis is used by the cytosolic enzyme glycerol-3-phosphate dehydrogenase [NAD(+)] to synthesize sn-glycerol 3-phosphate. Second, the mitochondrial outer membrane enzyme glycerol-3-phosphate acyltransferase esterifies an acyl-group to the sn-1 position of sn-glycerol 3-phosphate to form 1-acyl-sn-glycerol 3-phosphate (lysophosphatidic acid or LPA). Third, the enzyme 1-acyl-sn-glycerol-3-phosphate acyltransferase converts LPA into phosphatidic acid (PA or 1,2-diacyl-sn-glycerol 3-phosphate) by esterifying an acyl-group to the sn-2 position of the glycerol backbone. PA is then transferred to the inner mitochondrial membrane to continue cardiolipin synthesis. Fourth, magnesium-dependent phosphatidate cytidylyltransferase catalyzes the conversion of PA into CDP-diacylglycerol. Fifth, CDP-diacylglycerol--glycerol-3-phosphate 3-phosphatidyltransferase synthesizes phosphatidylglycerophosphate (PGP). Sixth, phosphatidylglycerophosphatase and protein-tyrosine phosphatase dephosphorylates PGP to form phosphatidylglycerol (PG). Last, cardiolipin synthase catalyzes the synthesis of cardiolipin by transferring a phosphatidyl group from a second CDP-diacylglycerol to PG. It requires a divalent metal cation cofactor.

Proteins
Glycerol-3-phosphate dehydrogenase [NAD(+)], cytoplasmic (GPD1, P21695); 1-Acyl-sn-glycerol-3-phosphate acyltransferase epsilon (AGPAT5, Q9NUQ2); Phosphatidate cytidylyltransferase 2 (CDS2, O95674); CDP-diacylglycerol--glycerol-3-phosphate 3-phosphatidyltransferase, mitochondrial (PGS1, Q32NB8); Phosphatidylglycerophosphatase and protein-tyrosine phosphatase 1 (PTPMT1, Q8WUK0); Cardiolipin synthase (CRLS1, Q9UJA2); Glycerol-3-phosphate acyltransferase

Genes in the diagram
GPAM

Metabolites
CDP-DG(16:0/20:0); CDP-DG(i-20:0/i-24:0); Coenzyme A; Cytidine monophosphate; Cytidine triphosphate; Dihydroxyacetone phosphate; Eicosanoyl-CoA; Glycerol 3-phosphate; Hydrogen Ion; LysoPA(16:0/0:0); NAD; NADH; PA(16:0/20:0); PG(16:0/16:0); PGP(16:0/20:0); Phosphate; Pyrophosphate; Water

Reactions among these elements
1. Dihydroxyacetone phosphate + NADH => Glycerol 3-phosphate + NAD; catalyst: Glycerol-3-phosphate dehydrogenase [NAD(+)], cytoplasmic (GPD1)
2. CDP-DG(16:0/20:0) + Glycerol 3-phosphate => PGP(16:0/20:0) + Cytidine monophosphate; catalyst: CDP-diacylglycerol--glycerol-3-phosphate 3-phosphatidyltransferase, mitochondrial
3. LysoPA(16:0/0:0) + Eicosanoyl-CoA => Coenzyme A + PA(16:0/20:0); catalyst: 1-Acyl-sn-glycerol-3-phosphate acyltransferase epsilon

References
PMID 16678169, PMID 21173190, PMID 22409430, PMID 18238778, PMID 16460752, PMID 24549054, PMID 7772607, PMID 14702039, PMID 17974005